One subsystem of AGORA2 Salmonella enterica subsp enterica serovar Enteritidis str 576709, a genome-scale metabolic model of Salmonella enterica subsp enterica serovar Enteritidis str 576709, version 2.01: 12 reactions and 22 genes.

1. Alanine Racemase, EC 5.1.1.1
   L-alanine <=> D-alanine  (cytosol)
   Genes: 887063.3.1030.peg or 887063.3.3750.peg

2. D-alanine--D-alanine ligase (EC 6.3.2.4)
   2 D-alanine + ATP => ADP + D-Alanyl-D-alanine + proton + hydrogenphosphate  (cytosol)

3. D-Amino acid dehydrogenase, EC 1.4.99.1
   D-alanine + Flavin adenine dinucleotide oxidized + Water => Flavin adenine dinucleotide reduced + Ammonium + Pyruvate  (cytosol)
   Genes: SEEE6709_RS41710

4. N-Acetyl-L-Aspartate Amidohydrolase, EC 3.5.1.15
   N-acetyl-L-aspartate(2-) + Water => Acetate + L-aspartate  (cytosol)
   Genes: WP_000106464.1 or SEEE6709_RS35025

5. Argininosuccinate Synthase, EC 6.3.4.5
   L-aspartate + ATP + L-citrulline => AMP + N(omega)-(L-Arginino)succinate + proton + Diphosphate  (cytosol)
   Genes: 887063.3.4676_23.peg

6. Argininosuccinate Lyase, EC 4.3.2.1
   N(omega)-(L-Arginino)succinate <=> L-arginine + Fumarate  (cytosol)
   Genes: 887063.3.1763_26.peg or 887063.3.2372_25.peg

7. Asparagine Synthase (Glutamine-Hydrolysing), EC 6.3.5.4
   L-aspartate + ATP + L-glutamine + Water => AMP + L-asparagine + L-glutamate + proton + Diphosphate  (cytosol)
   Genes: 887063.3.1341_11.peg

8. L Aspartate ammonia ligase ADP forming
   L-aspartate + ATP + Ammonium <=> ADP + L-asparagine + proton + hydrogenphosphate  (cytosol)
   Genes: WP_000442833.1 or SEEE6709_RS45330

9. L-Asparagine Amidohydrolase / Cyanoamino Acid Metabolism / Nitrogen Metabolism Ec:3.5.1.1 Ec:3.5.1.38
   L-asparagine + Water => L-aspartate + Ammonium  (cytosol)
   Genes: 887063.3.2298_16.peg or 887063.3.4488_15.peg or 887063.3.874_15.peg

10. asparagine synthetase, EC 6.3.1.1
   L-aspartate + ATP + Ammonium => AMP + L-asparagine + proton + Diphosphate  (cytosol)
   Genes: 887063.3.58.peg

11. L-aspartase, EC 4.3.1.1
   L-aspartate => Fumarate + Ammonium  (cytosol)
   Genes: SEEE6709_RS29395 or WP_000069440.1

12. Aspartate Transaminase, EC 2.6.1.1
   2-Oxoglutarate + L-aspartate <=> L-glutamate + Oxaloacetate  (cytosol)
   Genes: 887063.3.1782.peg or 887063.3.3388.peg or 887063.3.3433.peg or 887063.3.4139.peg or 887063.3.515.peg

Genes: 887063.3.1030.peg, 887063.3.3750.peg, 887063.3.1763_26.peg, 887063.3.2372_25.peg, 887063.3.4676_23.peg, 887063.3.1341_11.peg, 887063.3.58.peg, WP_000442833.1, SEEE6709_RS45330, SEEE6709_RS29395, WP_000069440.1, 887063.3.1782.peg, 887063.3.3388.peg, 887063.3.3433.peg, 887063.3.4139.peg, 887063.3.515.peg, SEEE6709_RS41710, WP_000106464.1, SEEE6709_RS35025, 887063.3.2298_16.peg, 887063.3.4488_15.peg, 887063.3.874_15.peg

Subsystem: Alanine and aspartate metabolism